161 (emmaatlls/git_repository_emma): Anaplerotic Reactions
Organism: an organism or community that the file does not name
8 reactions and 9 genes.
The model file names no subsystems; reactions are grouped by the subsystem or pathway that their identifiers have in BiGG, VMH, KEGG or MetaCyc, so a group may be only a fragment of its pathway.

- Isocitrate → Glyoxylate + Succinate in the cytosol. Isocitrate lyase (EC 4.1.3.1), encoded by JKJGDJ_01065.
- Acetyl-CoA + Glyoxylate + H2O → Coenzyme A + H+ + L-Malate in the cytosol. Malate synthase (EC 2.3.3.9), encoded by JKJGDJ_03388.
- L-Malate + Nicotinamide adenine dinucleotide → CO2 + Nicotinamide adenine dinucleotide - reduced + Pyruvate in the cytosol. Malic enzyme (NAD) (EC 1.1.1.38, 1.1.1.39), encoded by JKJGDJ_02685.
- L-Malate + Nicotinamide adenine dinucleotide phosphate → CO2 + Nicotinamide adenine dinucleotide phosphate - reduced + Pyruvate in the cytosol. Malic enzyme (NADP) (EC 1.1.1.40), encoded by JKJGDJ_02685 or JKJGDJ_03590.
- H2O + Diphosphate → H+ + 2 Phosphate in the cytosol. Inorganic diphosphatase (EC 3.6.1.1), encoded by JKJGDJ_00581 or JKJGDJ_01940 or JKJGDJ_04865.
- H2O + Inorganic triphosphate → H+ + Phosphate + Diphosphate in the cytosol. Inorganic triphosphatase (EC 3.6.1.25), encoded by JKJGDJ_00581 or JKJGDJ_01940.
- CO2 + H2O + Phosphoenolpyruvate → H+ + Oxaloacetate + Phosphate in the cytosol. Phosphoenolpyruvate carboxylase (EC 4.1.1.31), encoded by JKJGDJ_01515.
- ATP + Oxaloacetate → ADP + CO2 + Phosphoenolpyruvate in the cytosol. Phosphoenolpyruvate carboxykinase (EC 4.1.1.49), encoded by JKJGDJ_03118.